Lactobacillus casei 32G (Tjmoutinho/Lactobacillus): Pyrimidine metabolism
Organism: Lacticaseibacillus casei 32G
45 reactions and 38 genes.
The model file names no subsystems; reactions are grouped by the subsystem or pathway that their identifiers have in BiGG, VMH, KEGG or MetaCyc, so a group may be only a fragment of its pathway.

1. ATP:CMP phosphotransferase, EC 2.7.4.14, 2.7.4.25
   ATP + CMP + H+ <=> ADP + CDP  (cytosol)
   Genes: 1051652_._3_._peg_._1582

2. 2'-Deoxycytidine diphosphate:oxidized-thioredoxin 2'-oxidoreductase, EC 1.17.4.1
   CDP + trdrd => H2O + dCDP + trdox  (cytosol)
   Genes: 1051652_._3_._peg_._1686 and 1051652_._3_._peg_._1687 and 1051652_._3_._peg_._859

3. ATP:dCDP phosphotransferase, EC 2.7.4.6
   ATP + dCDP <=> ADP + dCTP  (cytosol)
   Genes: 1051652_._3_._peg_._850

4. dCTP aminohydrolase (dUMP-forming), EC 3.5.4.30
   2 H2O + dCTP <=> PPi + NH3 + H+ + dUMP  (cytosol)
   Genes: 1051652_._3_._peg_._1733

5. ATP:deoxyuridine 5'-phosphotransferase, EC 2.7.1.21
   ATP + Deoxyuridine <=> ADP + H+ + dUMP  (cytosol)
   Genes: 1051652_._3_._peg_._1333

6. ATP:dUMP phosphotransferase, EC 2.7.4.4, 2.7.4.9
   ATP + H+ + dUMP <=> ADP + dUDP  (cytosol)
   Genes: 1051652_._3_._peg_._1881

7. ATP:dUDP phosphotransferase, EC 2.7.4.6
   ATP + dUDP <=> ADP + dUTP  (cytosol)
   Genes: 1051652_._3_._peg_._850

8. dUTP nucleotidohydrolase, EC 3.6.1.19, 3.6.1.23
   H2O + dUTP => PPi + 2 H+ + dUMP  (cytosol)
   Genes: 1051652_._3_._peg_._2543 or 1051652_._3_._peg_._983

9. 5,10-Methylenetetrahydrofolate:dUMP C-methyltransferase, EC 2.1.1.45
   5-10-Methylenetetrahydrofolate + dUMP => dTMP + Dihydrofolate  (cytosol)
   Genes: 1051652_._3_._peg_._1591

10. ATP:thymidine 5'-phosphotransferase, EC 2.7.1.21
   ATP + Thymidine <=> ADP + H+ + dTMP  (cytosol)
   Genes: 1051652_._3_._peg_._1333

11. ATP:dTMP phosphotransferase, EC 2.7.4.12, 2.7.4.13, 2.7.4.9
   ATP + H+ + dTMP <=> ADP + dTDP  (cytosol)
   Genes: 1051652_._3_._peg_._2469

12. ATP:dTDP phosphotransferase, EC 2.7.4.6
   ATP + dTDP <=> ADP + TTP  (cytosol)
   Genes: 1051652_._3_._peg_._850

13. ATP:dCMP phosphotransferase, EC 2.7.4.14, 2.7.4.25
   ATP + H+ + dCMP <=> ADP + dCDP  (cytosol)
   Genes: 1051652_._3_._peg_._1582

14. NADPH:oxidized-thioredoxin oxidoreductase, EC 1.6.4.5, 1.8.1.9
   NADPH + H+ + trdox <=> NADP + trdrd  (cytosol)
   Genes: 1051652_._3_._peg_._1028 or 1051652_._3_._peg_._932

15. 2'-Deoxyuridine 5'-triphosphate:oxydized-thioredoxin 2'-oxidoreductase, EC 1.17.4.2
   CTP + trdrd => H2O + dCTP + trdox  (cytosol)
   Genes: 1051652_._3_._peg_._143

16. 2'-Deoxyuridine 5'-triphosphate:oxydized-thioredoxin 2'-oxidoreductase, EC 1.17.4.2
   UTP + trdrd => H2O + dUTP + trdox  (cytosol)
   Genes: 1051652_._3_._peg_._143

17. 2'-Deoxyuridine 5'-diphosphate:oxidized-thioredoxin 2'-oxidoreductase, EC 1.17.4.1
   UDP + trdrd => H2O + dUDP + trdox  (cytosol)
   Genes: 1051652_._3_._peg_._1686 and 1051652_._3_._peg_._1687 and 1051652_._3_._peg_._859

18. ATP:CDP phosphotransferase, EC 2.7.4.6
   ATP + CDP <=> ADP + CTP  (cytosol)
   Genes: 1051652_._3_._peg_._850

19. UTP:ammonia ligase(ADP-forming), EC 6.3.4.2
   ATP + NH3 + UTP <=> ADP + Phosphate + CTP + 2 H+  (cytosol)
   Genes: 1051652_._3_._peg_._2751 or 1051652_._3_._peg_._3121

20. dCMP aminohydrolase, EC 3.5.4.12
   H2O + H+ + dCMP => NH3 + dUMP  (cytosol)
   Genes: 1051652_._3_._peg_._1700

21. (S)-Dihydroorotate amidohydrolase, EC 3.5.2.3
   H2O + S-Dihydroorotate <=> H+ + N-Carbamoyl-L-aspartate  (cytosol)
   Genes: 1051652_._3_._peg_._1668

22. ITP:cytidine 5'-phosphotransferase, EC 2.7.1.48
   ITP + Cytidine <=> CMP + H+ + IDP  (cytosol)
   Genes: 1051652_._3_._peg_._1582

23. ITP:uridine 5'-phosphotransferase, EC 2.7.1.48
   ITP + Uridine <=> H+ + IDP + UMP  (cytosol)
   Genes: 1051652_._3_._peg_._1926

24. GTP:uridine 5'-phosphotransferase, EC 2.7.1.48
   GTP + Uridine <=> GDP + H+ + UMP  (cytosol)
   Genes: 1051652_._3_._peg_._1926

25. ATP:UMP phosphotransferase, EC 2.7.4.14, 2.7.4.22, 2.7.4.4
   ATP + H+ + UMP <=> ADP + UDP  (cytosol)
   Genes: 1051652_._3_._peg_._2678 or 1051652_._3_._peg_._1881

26. ATP:uridine 5'-phosphotransferase, EC 2.7.1.48
   ATP + Uridine <=> ADP + H+ + UMP  (cytosol)
   Genes: 1051652_._3_._peg_._1926

27. GTP:cytidine 5'-phosphotransferase, EC 2.7.1.-, 2.7.1.48
   GTP + Cytidine <=> GDP + CMP + H+  (cytosol)
   Genes: 1051652_._3_._peg_._1926

28. 2',3'-Cyclic CMP 3'-nucleotidohydrolase, EC 3.1.4.16
   H2O + 2',3'-Cyclic CMP => H+ + 3'-CMP  (cytosol)
   Genes: 1051652_._3_._peg_._1561

29. 2',3'-Cyclic UMP 3'-nucleotidohydrolase, EC 3.1.4.16
   H2O + 2',3'-Cyclic UMP => H+ + 3'-UMP  (cytosol)
   Genes: 1051652_._3_._peg_._1561

30. hydrogen-carbonate:L-glutamine amido-ligase (ADP-forming, carbamate-phosphorylating), EC 6.3.5.5
   H2O + 2 ATP + L-Glutamine + H2CO3 => 2 ADP + Phosphate + L-Glutamate + 2 H+ + Carbamoylphosphate  (cytosol)
   Genes: (1051652_._3_._peg_._1665 or 1051652_._3_._peg_._1666) and 1051652_._3_._peg_._1667

31. Carbamoyl-phosphate:L-aspartate carbamoyltransferase, EC 2.1.3.2
   L-Aspartate + Carbamoylphosphate => Phosphate + H+ + N-Carbamoyl-L-aspartate  (cytosol)
   Genes: 1051652_._3_._peg_._1669

32. ATP:cytidine 5'-phosphotransferase, EC 2.7.1.-, 2.7.1.213, 2.7.1.48
   ATP + Cytidine <=> ADP + CMP + H+  (cytosol)
   Genes: 1051652_._3_._peg_._1926

33. Deoxycytidine aminohydrolase, EC 3.5.4.14, 3.5.4.5
   H2O + H+ + Deoxycytidine => NH3 + Deoxyuridine  (cytosol)
   Genes: 1051652_._3_._peg_._1733 or 1051652_._3_._peg_._1892

34. deoxyuridine:orthophosphate 2-deoxy-D-ribosyltransferase, EC 2.4.2.1, 2.4.2.23, 2.4.2.3
   Phosphate + Deoxyuridine <=> Uracil + deoxyribose-1-phosphate  (cytosol)
   Genes: 1051652_._3_._peg_._389 or 1051652_._3_._peg_._2413

35. uracil hydro-lyase (adding D-ribose 5-phosphate;pseudouridine-5'-phosphate-forming), EC 3.2.-.-, 4.2.1.70
   Uracil + ribose-5-phosphate => H2O + Pseudouridine 5'-phosphate  (cytosol)
   Genes: 1051652_._3_._peg_._1576 and 1051652_._3_._peg_._1672 and 1051652_._3_._peg_._960

36. UMP:diphosphate phospho-alpha-D-ribosyltransferase, EC 2.4.2.9
   Uracil + PRPP => PPi + H+ + UMP  (cytosol)
   Genes: 1051652_._3_._peg_._1339 and 1051652_._3_._peg_._1671

37. Uridine:phosphate alpha-D-ribosyltransferase, EC 2.4.2.2, 2.4.2.3
   Phosphate + Uridine <=> Uracil + Ribose 1-phosphate  (cytosol)
   Genes: 1051652_._3_._peg_._2413

38. Cytidine:orthophosphate alpha-D-ribosyltransferase, EC 2.4.2.2
   Phosphate + Cytidine <=> Cytosine + Ribose 1-phosphate  (cytosol)
   Genes: 1051652_._3_._peg_._2413

39. (S)-dihydroorotate:fumarate oxidoreductase, EC 1.3.3.1, 1.3.98.1
   O2 + S-Dihydroorotate => H2O2 + Orotate  (cytosol)
   Genes: 1051652_._3_._peg_._1993

40. Orotidine-5'-phosphate:diphosphate phospho-alpha-D-ribosyl-transferase, EC 2.4.2.10
   PRPP + Orotate => PPi + H+ + Orotidylic acid  (cytosol)
   Genes: 1051652_._3_._peg_._1662 or 1051652_._3_._peg_._2338

41. orotidine-5'-phosphate carboxy-lyase (UMP-forming), EC 4.1.1.23
   H+ + Orotidylic acid => CO2 + UMP  (cytosol)
   Genes: 1051652_._3_._peg_._1663

42. Cytidine aminohydrolase, EC 3.5.4.5
   H2O + H+ + Cytidine => NH3 + Uridine  (cytosol)
   Genes: 1051652_._3_._peg_._1733 or 1051652_._3_._peg_._1892

43. ATP:UDP phosphotransferase, EC 2.7.4.6
   ATP + UDP <=> ADP + UTP  (cytosol)
   Genes: 1051652_._3_._peg_._850

44. UTP:L-glutamine amido-ligase (ADP-forming), EC 6.3.4.2
   H2O + ATP + L-Glutamine + UTP => ADP + Phosphate + L-Glutamate + CTP + 2 H+  (cytosol)
   Genes: 1051652_._3_._peg_._2751 or 1051652_._3_._peg_._3121

45. UTP:cytidine 5'-phosphotransferase, EC 2.7.1.48
   UTP + Cytidine <=> UDP + CMP + H+  (cytosol)
   Genes: 1051652_._3_._peg_._1926

Genes: 1051652_._3_._peg_._1582, 1051652_._3_._peg_._850, 1051652_._3_._peg_._143, 1051652_._3_._peg_._1663, 1051652_._3_._peg_._1700, 1051652_._3_._peg_._1662, 1051652_._3_._peg_._2338, 1051652_._3_._peg_._1668, 1051652_._3_._peg_._1926, 1051652_._3_._peg_._1561, 1051652_._3_._peg_._1333, 1051652_._3_._peg_._1576, 1051652_._3_._peg_._1672, 1051652_._3_._peg_._960, 1051652_._3_._peg_._1339, 1051652_._3_._peg_._1671, 1051652_._3_._peg_._2751, 1051652_._3_._peg_._3121, 1051652_._3_._peg_._1669, 1051652_._3_._peg_._1665, 1051652_._3_._peg_._1666, 1051652_._3_._peg_._1667, 1051652_._3_._peg_._1733, 1051652_._3_._peg_._2413, 1051652_._3_._peg_._1881, 1051652_._3_._peg_._1892, 1051652_._3_._peg_._1993, 1051652_._3_._peg_._1686, 1051652_._3_._peg_._1687, 1051652_._3_._peg_._859, 1051652_._3_._peg_._2678, 1051652_._3_._peg_._389, 1051652_._3_._peg_._2543, 1051652_._3_._peg_._983, 1051652_._3_._peg_._2469, 1051652_._3_._peg_._1028, 1051652_._3_._peg_._932, 1051652_._3_._peg_._1591